Cysteine and methionine metabolism in Veillonella infantium
Subsystem of 1911679.3 (emmamglass/ProbioticsAndWomensHealth), a genome-scale metabolic model of Veillonella infantium. It holds 30 reactions and 37 genes.
The model file names no subsystems; reactions are grouped by the subsystem or pathway that their identifiers have in BiGG, VMH, KEGG or MetaCyc, so a group may be only a fragment of its pathway.
Identifiers like vpr:Vpar_0949 are KEGG genes, often of other species, which seem to stand in for this genome's matching genes.

1. S-Methyl-5'-Thioadenosine:Phosphate S-Methyl-5-Thio-Alpha-D-Ribosyl-Transferase, EC 2.4.2.28
   methylthioribose-1-phosphate + Adenine -> 5-Methylthioadenosine + Phosphate  (cytosol)
   Genes: vpr:Vpar_0949 or thep:DYI95_005460

2. Putrescine Aminopropyltransferase, EC 2.5.1.16
   Putrescine + S-Adenosylmethioninamine <-> Spermidine + H+ + 5-Methylthioadenosine  (cytosol)
   Genes: vdn:NCTC11831_01478

3. S-Adenosylmethioninamine:Spermidine 3-Aminopropyltransferase, EC 2.5.1.16, 2.5.1.22
   Spermine + H+ + 5-Methylthioadenosine <-> Spermidine + S-Adenosylmethioninamine  (cytosol)
   Genes: vdn:NCTC11831_01478

4. 5-Methylthio-5-deoxy-D-ribose-1-phosphate ketol-isomerase, EC 5.3.1.23
   methylthioribose-1-phosphate <-> methylthioribulose-1-phosphate  (cytosol)
   Genes: vdn:NCTC11831_00999

5. Serine Acetyltransferase, EC 2.3.1.30
   Acetyl-CoA + L-Serine <-> CoA + O-Acetyl-L-serine  (cytosol)
   Genes: twi:Thewi_2277 or vdn:NCTC11831_00138

6. Cysteine Synthase, EC 2.5.1.47, 2.5.1.65
   H2S + O-Acetyl-L-serine -> Acetate + L-Cysteine  (cytosol)
   Genes: vdn:NCTC11831_01718 or vdn:NCTC11831_00137

7. L-Cysteine Hydrogen-Sulfide-Lyase (Deaminating; Pyruvate-Forming), EC 4.1.99.1, 4.4.1.1, 4.4.1.28
   H2O + L-Cysteine -> NH3 + Pyruvate + H+ + H2S  (cytosol)
   Genes: vdn:NCTC11831_00253 or vdn:NCTC11831_01883 or mvu:Metvu_0638

8. 3-Mercaptopyruvate:cyanide sulfurtransferase, EC 2.8.1.2
   Mercaptopyruvate + Sulfite <-> Pyruvate + H2S2O3  (cytosol)
   Genes: ipo:Ilyop_2771 or vdn:NCTC11831_01682

9. L-Cystine L-Cysteine-Lyase (Deaminating), EC 4.4.1.1, 4.4.1.8
   L-Cystine + H2O <-> Thiocysteine + NH3 + Pyruvate  (cytosol)
   Genes: vdn:NCTC11831_00253 or vdn:NCTC11831_01883

10. O-Acetyl-L-Homoserine:Hydrogen Sulfide S-(3-Amino-3-Carboxypropyl)Transferase, EC 2.5.1.49, 4.2.99.10
   O-Acetyl-L-homoserine + H2S -> Acetate + Homocysteine  (cytosol)
   Genes: tpi:TREPR_0229 or vdn:NCTC11831_00255

11. 5-Methyltetrahydrofolate:L-homocysteine S-methyltransferase, EC 2.1.1.13
   Homocysteine + 5-Methyltetrahydrofolate <-> Tetrahydrofolate + L-Methionine  (cytosol)
   Genes: vdn:NCTC11831_02009 or daa:AKL17_2636 or eel:EUBELI_01383

12. 2-keto-4-methylthiobutyrate transamination, EC 2.6.1.5, 2.6.1.57
   4-methylthio 2-oxobutyrate + L-Glutamate <-> 2-Oxoglutarate + L-Methionine  (cytosol)
   Genes: vdn:NCTC11831_00788 or mdv:C5Q96_00430

13. L-Cysteate:2-oxoglutarate aminotransferase, EC 2.6.1.1
   L-Cysteate + 2-Oxoglutarate <-> L-Glutamate + 3-Sulfopyruvate  (cytosol)
   Genes: vdn:NCTC11831_00056

14. 3-Sulfino-L-Alanine:2-Oxoglutarate Aminotransferase, EC 2.6.1.1
   3-Sulfinoalanine + 2-Oxoglutarate <-> 3-Sulfinopyruvate + L-Glutamate  (cytosol)
   Genes: vdn:NCTC11831_00056

15. CGT, EC 2.6.1.1, 2.6.1.3
   L-Glutamate + Mercaptopyruvate <-> 2-Oxoglutarate + L-Cysteine  (cytosol)
   Genes: vdn:NCTC11831_00056

16. O-Acetyl-L-Homoserine Succinate-Lyase (Adding Cysteine), EC 2.5.1.48
   L-Cysteine + O-Acetyl-L-homoserine -> Acetate + H+ + Cystathionine  (cytosol)
   Genes: vdn:NCTC11831_00252

17. O-Succinylhomoserine (Thiol)-Lyase, EC 2.5.1.48, 4.2.99.9
   L-Cysteine + O-Succinyl-L-homoserine -> Succinate + H+ + (2R)-2-azaniumyl-4-{[(2R)-2-azaniumyl-2-carboxylatoethyl]sulfanyl}butanoate  (cytosol)
   Genes: vdn:NCTC11831_00252

18. Beta-cystathionase, EC 4.4.1.8
   (2R)-2-azaniumyl-4-{[(2R)-2-azaniumyl-2-carboxylatoethyl]sulfanyl}butanoate + H2O -> NH3 + Pyruvate + Homocysteine  (cytosol)
   Genes: vdn:NCTC11831_00253 or vdn:NCTC11831_01883

19. S-Adenosyl-L-methionine:L-homocysteine S-methyltransferase, EC 2.1.1.10
   S-Adenosyl-L-methionine + Homocysteine -> S-Adenosyl-homocysteine + L-Methionine + H+  (cytosol)
   Genes: vdn:NCTC11831_00340

20. DNA (cytosine-5-)-methyltransferase, EC 2.1.1.37
   DNA cytosine + S-Adenosyl-L-methionine <-> DNA 5-methylcytosine + S-Adenosyl-homocysteine + H+  (cytosol)
   Genes: nmi:NMO_0571 or dsw:QR90_05065 or cdy:F3K33_24710 or ank:AnaeK_3948

21. ADENOSYLHOMOCYSTEINASE-RXN, EC 3.3.1.1
   H2O + S-Adenosyl-homocysteine <-> Homocysteine + Adenosine  (cytosol)
   Genes: vdn:NCTC11831_01000

22. 5-Methyltetrahydropteroyltriglutamate---Homocysteine S-Methyltransferase, EC 2.1.1.14
   Homocysteine + 5-Methyltetrahydropteroyltri-L-glutamate -> L-Methionine + Tetrahydropteroyltri-L-glutamate  (cytosol)
   Genes: vdn:NCTC11831_01315

23. Methionine Adenosyltransferase, EC 2.5.1.6
   H2O + ATP + L-Methionine -> Phosphate + PPi + S-Adenosyl-L-methionine + H+  (cytosol)
   Genes: vdn:NCTC11831_01100

24. Adenosylmethionine Decarboxylase, EC 4.1.1.50
   S-Adenosyl-L-methionine + H+ -> S-Adenosylmethioninamine + CO2  (cytosol)
   Genes: vat:B7L28_05010 or vdn:NCTC11831_00425

25. (R)-2-hydroxyacid:NAD+ oxidoreductase, EC 1.1.1.272, 1.1.1.337
   (2R)-3-Sulfolactate + NAD <-> 3-Sulfopyruvate + NADH + H+  (cytosol)
   Genes: rum:CK1_23260

26. L-Serine hydro-lyase (deaminating), EC 4.3.1.17
   L-Serine <-> Dehydroalanine + H2O  (cytosol)
   Genes: vdn:NCTC11831_01646 or vdn:NCTC11831_01647

27. Homoserine O-Succinyltransferase, EC 2.3.1.46
   Succinyl-CoA + L-Homoserine -> CoA + O-Succinyl-L-homoserine  (cytosol)
   Genes: vpr:Vpar_0268

28. METBALT-RXN, EC 2.5.1.48, 4.3.1.-
   O-Succinyl-L-homoserine + H2O -> Succinate + NH3 + H+ + 2-Oxobutyrate  (cytosol)
   Genes: vdn:NCTC11831_00252

29. Acetyl-CoA:L-homoserine O-acetyltransferase, EC 2.3.1.31
   Acetyl-CoA + L-Homoserine -> CoA + O-Acetyl-L-homoserine  (cytosol)
   Genes: vpr:Vpar_0268

30. 3-Mercaptolactate:NAD+ oxidoreductase, EC 1.1.1.27
   3-Mercaptolactate + NAD <-> NADH + H+ + Mercaptopyruvate  (cytosol)
   Genes: vdn:NCTC11831_01442